A KEGG organism pathway
Organism: Streptomyces sp. PBH53 (Prokaryotes > Bacteria > Actinomycetota > Streptomyces) (part 2 of 9)
Derived from the reference map by orthology, which does not show that the pathway is active here.

## Reaction sequence 10
7. 1-Hydroxy-2-methyl-2-butenyl 4-diphosphate <=> Isopentenyl diphosphate. 1-Hydroxy-2-methyl-2-butenyl 4-diphosphate + 2 Reduced ferredoxin + 2 H+ <=> Isopentenyl diphosphate + 2 Oxidized ferredoxin + H2O (R05884, EC 1.17.7.4). Catalysed by 4-hydroxy-3-methylbut-2-en-1-yl diphosphate reductase: QR97_04830.
8. Isopentenyl diphosphate <=> Dimethylallyl diphosphate (R01123, EC 5.3.3.2). Catalysed by isopentenyl-diphosphate Delta-isomerase: QR97_14610.

## Reaction sequence 11 (genes listed for only part of it)
1. Malonyl-CoA <=> 3,5,7,9,11,13,15-Heptaoxo-hexadecanoyl-[acp]. 8 Malonyl-CoA + Acyl-carrier protein <=> 3,5,7,9,11,13,15-Heptaoxo-hexadecanoyl-[acp] + 8 CO2 + 8 CoA (R09258, EC 2.3.1.-). Catalysed by minimal PKS ketosynthase (KS/KS alpha): QR97_20400, QR97_38780; minimal PKS chain-length factor (CLF/KS beta): QR97_20405, QR97_38785; minimal PKS acyl carrier protein: QR97_20410, QR97_28995, QR97_38685.
2. 3,5,7,9,11,13,15-Heptaoxo-hexadecanoyl-[acp] <=> 7,9,12-Octaketide intermediate 1 (R09259). Catalysed by minimal PKS ketosynthase (KS/KS alpha): QR97_20400, QR97_38780; minimal PKS chain-length factor (CLF/KS beta): QR97_20405, QR97_38785; minimal PKS acyl carrier protein: QR97_20410, QR97_28995, QR97_38685.
3. 7,9,12-Octaketide intermediate 1 <=> 7,9,12-Octaketide intermediate 2. 7,9,12-Octaketide intermediate 1 + NADPH + H+ <=> 7,9,12-Octaketide intermediate 2 + NADP+ (R09262, EC 1.1.1.-). Catalysed by ketoreductase: QR97_20455, QR97_38690.
4. 7,9,12-Octaketide intermediate 2 <=> 7,9,12-Octaketide intermediate 3. Reaction R09265. No gene is listed for this step.
5. 7,9,12-Octaketide intermediate 3 <=> Octaketide bicyclic intermediate. 7,9,12-Octaketide intermediate 3 <=> Octaketide bicyclic intermediate + H2O (R09305, EC 4.-.-.-). Catalysed by cyclase: QR97_20430, QR97_38800.
6. From the substrate of step 1: Malonamoyl-[acyl-carrier protein] + Malonyl-CoA <=> 18-Carbamoyl-3,5,7,9,11,13,15,17-octaoxooctadecanoyl-[acp]. Malonamoyl-[acyl-carrier protein] + 8 Malonyl-CoA <=> 18-Carbamoyl-3,5,7,9,11,13,15,17-octaoxooctadecanoyl-[acp] + 8 CO2 + 8 CoA (R11516, EC 2.3.1.260). Catalysed by minimal PKS ketosynthase (KS/KS alpha): QR97_20400, QR97_38780; minimal PKS chain-length factor (CLF/KS beta): QR97_20405, QR97_38785; minimal PKS acyl carrier protein: QR97_20410, QR97_28995, QR97_38685.
7. 18-Carbamoyl-3,5,7,9,11,13,15,17-octaoxooctadecanoyl-[acp] <=> C-9 Reduced nonaketamide. 18-Carbamoyl-3,5,7,9,11,13,15,17-octaoxooctadecanoyl-[acp] + NADPH + H+ <=> C-9 Reduced nonaketamide + NADP+ (R06642, EC 1.1.1.-). Catalysed by ketoreductase: QR97_20455, QR97_38690.
8. C-9 Reduced nonaketamide <=> Nonaketamide monocyclic intermediate. Reaction R09187. No gene is listed for this step.
9. Nonaketamide monocyclic intermediate <=> Nonaketamide tricyclic intermediate. Reaction R09188. No gene is listed for this step.
10. From the substrate of step 6: Malonyl-CoA <=> 3,5,7,9,11,13,15,17,19-Nonaoxo-eicosanoyl-[acp]. 10 Malonyl-CoA + Acyl-carrier protein <=> 3,5,7,9,11,13,15,17,19-Nonaoxo-eicosanoyl-[acp] + 10 CO2 + 10 CoA (R06643, EC 2.3.1.235, 2.3.1.-). Catalysed by minimal PKS ketosynthase (KS/KS alpha): QR97_20400, QR97_38780; minimal PKS chain-length factor (CLF/KS beta): QR97_20405, QR97_38785; minimal PKS acyl carrier protein: QR97_20410, QR97_28995, QR97_38685.
11. 3,5,7,9,11,13,15,17,19-Nonaoxo-eicosanoyl-[acp] <=> 7,9,12-Decaketide intermediate 1. Reaction R09260. No gene is listed for this step.
12. 7,9,12-Decaketide intermediate 1 <=> 7,9,12-Decaketide intermediate 2. 7,9,12-Decaketide intermediate 1 + NADPH + H+ <=> 7,9,12-Decaketide intermediate 2 + NADP+ (R09263, EC 1.1.1.-). Catalysed by ketoreductase: QR97_20455, QR97_38690.
13. 7,9,12-Decaketide intermediate 2 <=> 7,9,12-Decaketide intermediate 3. Reaction R09266. No gene is listed for this step.
14. 7,9,12-Decaketide intermediate 3 <=> Deoxynogalonate. Reaction R09325. No gene is listed for this step.
15. From the product of step 10: 3,5,7,9,11,13,15,17,19-Nonaoxo-eicosanoyl-[acp] <=> 7,12-Decaketide intermediate 1. 3,5,7,9,11,13,15,17,19-Nonaoxo-eicosanoyl-[acp] <=> 7,12-Decaketide intermediate 1 + H2O (R09268, EC 4.2.1.-). Catalysed by C7-C12 aromatase (ARO/CYC): QR97_20385, QR97_38830.
16. 7,12-Decaketide intermediate 1 <=> Decaketide tricyclic intermediate. Reaction R09350. No gene is listed for this step.
17. From the product of step 10: 3,5,7,9,11,13,15,17,19-Nonaoxo-eicosanoyl-[acp] <=> 9,14-Decaketide intermediate 1. Reaction R09269. No gene is listed for this step.

## Reaction sequence 12
1. L-Glutamyl-tRNA(Glu) <=> (S)-4-Amino-5-oxopentanoate. L-Glutamyl-tRNA(Glu) + NADPH + H+ <=> (S)-4-Amino-5-oxopentanoate + tRNA(Glu) + NADP+ (R04109, EC 1.2.1.70). Catalysed by glutamyl-tRNA reductase: QR97_00230.
2. (S)-4-Amino-5-oxopentanoate <=> 5-Aminolevulinate. 5-Aminolevulinate <=> (S)-4-Amino-5-oxopentanoate (R02272, EC 5.4.3.8). Catalysed by glutamate-1-semialdehyde 2,1-aminomutase: QR97_17630, QR97_36475.
3. 5-Aminolevulinate <=> Porphobilinogen. 2 5-Aminolevulinate <=> Porphobilinogen + 2 H2O (R00036, EC 4.2.1.24). Catalysed by porphobilinogen synthase: QR97_00260.
4. Porphobilinogen <=> Hydroxymethylbilane. 4 Porphobilinogen + H2O <=> Hydroxymethylbilane + 4 Ammonia (R00084, EC 2.5.1.61). Catalysed by hydroxymethylbilane synthase: QR97_00235, QR97_32005.
5. Hydroxymethylbilane <=> Uroporphyrinogen III. Hydroxymethylbilane <=> Uroporphyrinogen III + H2O (R03165, EC 4.2.1.75). Catalysed by uroporphyrinogen-III synthase: QR97_17395; uroporphyrinogen III methyltransferase / synthase: QR97_00240.
6. Uroporphyrinogen III <=> Coproporphyrinogen III. Uroporphyrinogen III <=> Coproporphyrinogen III + 4 CO2 (R03197, EC 4.1.1.37). Catalysed by uroporphyrinogen decarboxylase: QR97_22445.
7. Coproporphyrinogen III <=> Coproporphyrin III. Coproporphyrinogen III + 3 Oxygen <=> Coproporphyrin III + 3 Hydrogen peroxide (R04178, EC 1.3.3.15). Catalysed by protoporphyrinogen/coproporphyrinogen III oxidase: QR97_22490.
8. Coproporphyrin III <=> Fe-coproporphyrin III. Fe-coproporphyrin III + 2 H+ <=> Coproporphyrin III + Fe2+ (R11329, EC 4.99.1.9). Catalysed by protoporphyrin/coproporphyrin ferrochelatase: QR97_23670.
9. Fe-coproporphyrin III <=> Heme. Fe-coproporphyrin III + 2 Hydrogen peroxide <=> Heme + 2 CO2 + 4 H2O (R11522, EC 1.3.98.5). Catalysed by hydrogen peroxide-dependent heme synthase: QR97_22495.

## Reaction sequence 13
1. ADP <=> dADP. dADP + Thioredoxin disulfide + H2O <=> Thioredoxin + ADP (R02017, EC 1.17.4.1). Catalysed by ribonucleoside-diphosphate reductase alpha chain: QR97_01600, QR97_23920; ribonucleoside-diphosphate reductase beta chain: QR97_01605.
2. dADP <=> dATP. ATP + dADP <=> ADP + dATP (R01137, EC 2.7.4.6). Catalysed by nucleoside-diphosphate kinase: QR97_03380, QR97_12565.
3. New starting compound: GDP <=> dGDP. dGDP + Thioredoxin disulfide + H2O <=> GDP + Thioredoxin (R02019, EC 1.17.4.1). Catalysed by ribonucleoside-diphosphate reductase alpha chain: QR97_01600, QR97_23920; ribonucleoside-diphosphate reductase beta chain: QR97_01605.
4. dGDP <=> dGTP. ATP + dGDP <=> ADP + dGTP (R01857, EC 2.7.4.6). Catalysed by nucleoside-diphosphate kinase: QR97_03380, QR97_12565.
5. New starting compound: CDP <=> dCDP. dCDP + Thioredoxin disulfide + H2O <=> Thioredoxin + CDP (R02024, EC 1.17.4.1). Catalysed by ribonucleoside-diphosphate reductase alpha chain: QR97_01600, QR97_23920; ribonucleoside-diphosphate reductase beta chain: QR97_01605.
6. dCDP <=> dCTP. ATP + dCDP <=> ADP + dCTP (R02326, EC 2.7.4.6). Catalysed by nucleoside-diphosphate kinase: QR97_03380, QR97_12565.
7. New starting compound: UDP <=> dUDP. dUDP + Thioredoxin disulfide + H2O <=> Thioredoxin + UDP (R02018, EC 1.17.4.1). Catalysed by ribonucleoside-diphosphate reductase alpha chain: QR97_01600, QR97_23920; ribonucleoside-diphosphate reductase beta chain: QR97_01605.
8. dUDP <=> dUTP. ATP + dUDP <=> ADP + dUTP (R02331, EC 2.7.4.6). Catalysed by nucleoside-diphosphate kinase: QR97_03380, QR97_12565.

## Reaction sequence 14
1. L-Glutamyl-tRNA(Glu) <=> (S)-4-Amino-5-oxopentanoate. Reaction R04109 (QR97_00230), as in step 1 of reaction sequence 12.
2. (S)-4-Amino-5-oxopentanoate <=> 5-Aminolevulinate. Reaction R02272 (QR97_17630, QR97_36475), as in step 2 of reaction sequence 12.
3. 5-Aminolevulinate <=> Porphobilinogen. Reaction R00036 (QR97_00260), as in step 3 of reaction sequence 12.
4. Porphobilinogen <=> Hydroxymethylbilane. Reaction R00084 (QR97_00235, QR97_32005), as in step 4 of reaction sequence 12.
5. Hydroxymethylbilane <=> Uroporphyrinogen III. Reaction R03165 (QR97_17395, QR97_00240), as in step 5 of reaction sequence 12.
6. Uroporphyrinogen III <=> Precorrin 2. 2 S-Adenosyl-L-methionine + Uroporphyrinogen III <=> 2 S-Adenosyl-L-homocysteine + Precorrin 2 (R03194, EC 2.1.1.107). Catalysed by uroporphyrin-III C-methyltransferase / precorrin-2 dehydrogenase / sirohydrochlorin ferrochelatase: QR97_29770; uroporphyrinogen III methyltransferase / synthase: QR97_00240.
7. Precorrin 2 <=> Sirohydrochlorin. Precorrin 2 + NAD+ <=> Sirohydrochlorin + NADH + H+ (R03947, EC 1.3.1.76). Catalysed by uroporphyrin-III C-methyltransferase / precorrin-2 dehydrogenase / sirohydrochlorin ferrochelatase: QR97_29770.
8. Sirohydrochlorin <=> Siroheme. Siroheme + 2 H+ <=> Fe2+ + Sirohydrochlorin (R02864, EC 4.99.1.4). Catalysed by uroporphyrin-III C-methyltransferase / precorrin-2 dehydrogenase / sirohydrochlorin ferrochelatase: QR97_29770.

## Reaction sequence 15
1. D-Fructose 6-phosphate <=> D-Glucosamine 6-phosphate. L-Glutamine + D-Fructose 6-phosphate <=> L-Glutamate + D-Glucosamine 6-phosphate (R00768, EC 2.6.1.16). Catalysed by glutamine---fructose-6-phosphate transaminase (isomerizing): QR97_05810, QR97_06985.
2. D-Glucosamine 6-phosphate <=> alpha-D-Glucosamine 1-phosphate. alpha-D-Glucosamine 1-phosphate <=> D-Glucosamine 6-phosphate (R02060, EC 5.4.2.10). Catalysed by phosphoglucosamine mutase: QR97_05825.
3. alpha-D-Glucosamine 1-phosphate <=> N-Acetyl-alpha-D-glucosamine 1-phosphate. Acetyl-CoA + alpha-D-Glucosamine 1-phosphate <=> CoA + N-Acetyl-alpha-D-glucosamine 1-phosphate (R05332, EC 2.3.1.157). Catalysed by bifunctional UDP-N-acetylglucosamine pyrophosphorylase / glucosamine-1-phosphate N-acetyltransferase: glmU (QR97_24070).
4. N-Acetyl-alpha-D-glucosamine 1-phosphate <=> UDP-N-acetyl-alpha-D-glucosamine. UTP + N-Acetyl-alpha-D-glucosamine 1-phosphate <=> Diphosphate + UDP-N-acetyl-alpha-D-glucosamine (R00416, EC 2.7.7.23). Catalysed by bifunctional UDP-N-acetylglucosamine pyrophosphorylase / glucosamine-1-phosphate N-acetyltransferase: glmU.
5. UDP-N-acetyl-alpha-D-glucosamine <=> UDP-N-acetyl-3-(1-carboxyvinyl)-D-glucosamine. Phosphoenolpyruvate + UDP-N-acetyl-alpha-D-glucosamine <=> UDP-N-acetyl-3-(1-carboxyvinyl)-D-glucosamine + Orthophosphate (R00660, EC 2.5.1.7). Catalysed by UDP-N-acetylglucosamine 1-carboxyvinyltransferase: QR97_17440, QR97_22305.
6. UDP-N-acetyl-3-(1-carboxyvinyl)-D-glucosamine <=> UDP-N-acetylmuramate. UDP-N-acetylmuramate + NAD+ <=> UDP-N-acetyl-3-(1-carboxyvinyl)-D-glucosamine + NADH + H+ (R03191, EC 1.3.1.98). Catalysed by UDP-N-acetylmuramate dehydrogenase: QR97_06155. Alternatively: UDP-N-acetylmuramate + NADP+ <=> UDP-N-acetyl-3-(1-carboxyvinyl)-D-glucosamine + NADPH + H+ (R03192, EC 1.3.1.98). Catalysed by UDP-N-acetylmuramate dehydrogenase: QR97_06155.

## Reaction sequence 16
1. L-Glutamate <=> N-Acetyl-L-glutamate. Acetyl-CoA + L-Glutamate <=> CoA + N-Acetyl-L-glutamate (R00259, EC 2.3.1.1). Catalysed by amino-acid N-acetyltransferase: QR97_07395; glutamate N-acetyltransferase / amino-acid N-acetyltransferase: QR97_29620.
2. N-Acetyl-L-glutamate <=> N-Acetyl-L-glutamate 5-phosphate. ATP + N-Acetyl-L-glutamate <=> ADP + N-Acetyl-L-glutamate 5-phosphate (R02649, EC 2.7.2.8). Catalysed by acetylglutamate kinase: QR97_29625.
3. N-Acetyl-L-glutamate 5-phosphate <=> N-Acetyl-L-glutamate 5-semialdehyde. N-Acetyl-L-glutamate 5-semialdehyde + Orthophosphate + NADP+ <=> N-Acetyl-L-glutamate 5-phosphate + NADPH + H+ (R03443, EC 1.2.1.38). Catalysed by N-acetyl-gamma-glutamyl-phosphate reductase: QR97_29615.
4. N-Acetyl-L-glutamate 5-semialdehyde <=> N-Acetylornithine. N-Acetylornithine + 2-Oxoglutarate <=> N-Acetyl-L-glutamate 5-semialdehyde + L-Glutamate (R02283, EC 2.6.1.11). Catalysed by acetylornithine/N-succinyldiaminopimelate aminotransferase: QR97_29630.
5. N-Acetylornithine <=> L-Ornithine. N-Acetylornithine + H2O <=> Acetate + L-Ornithine (R00669, EC 3.5.1.16). Catalysed by acetylornithine deacetylase: QR97_19560. Alternatively: N-Acetylornithine + L-Glutamate <=> L-Ornithine + N-Acetyl-L-glutamate (R02282, EC 2.3.1.35). Catalysed by glutamate N-acetyltransferase / amino-acid N-acetyltransferase: QR97_29620.

## Reaction sequence 17
1. L-Aspartate <=> 4-Phospho-L-aspartate. Reaction R00480 (QR97_11820), as in step 1 of reaction sequence 7.
2. 4-Phospho-L-aspartate <=> L-Aspartate 4-semialdehyde. Reaction R02291 (QR97_11825, QR97_24580), as in step 2 of reaction sequence 7.
3. L-Aspartate 4-semialdehyde <=> L-Homoserine. L-Homoserine + NAD+ <=> L-Aspartate 4-semialdehyde + NADH + H+ (R01773, EC 1.1.1.3). Catalysed by homoserine dehydrogenase: QR97_08200. Alternatively: L-Homoserine + NADP+ <=> L-Aspartate 4-semialdehyde + NADPH + H+ (R01775, EC 1.1.1.3). Catalysed by homoserine dehydrogenase: QR97_08200.
4. L-Homoserine <=> O-Phospho-L-homoserine. ATP + L-Homoserine <=> ADP + O-Phospho-L-homoserine (R01771, EC 2.7.1.39). Catalysed by homoserine kinase: QR97_08210.
5. O-Phospho-L-homoserine <=> L-Threonine. O-Phospho-L-homoserine + H2O <=> L-Threonine + Orthophosphate (R01466, EC 4.2.3.1). Catalysed by threonine synthase: QR97_08205, QR97_15635.

## Reaction sequence 18 (genes listed for only part of it)
1. Geranylgeranyl diphosphate <=> Prephytoene diphosphate. 2 Geranylgeranyl diphosphate <=> Diphosphate + Prephytoene diphosphate (R02065, EC 2.5.1.32). Catalysed by 15-cis-phytoene synthase: QR97_14665, QR97_36270.
2. Prephytoene diphosphate <=> 15-cis-Phytoene. Prephytoene diphosphate <=> Diphosphate + 15-cis-Phytoene (R04218, EC 2.5.1.32). Catalysed by 15-cis-phytoene synthase: QR97_14665, QR97_36270.
3. 15-cis-Phytoene <=> 15,9'-dicis-Phytofluene. Reaction R09653. No gene is listed for this step.
4. 15,9'-dicis-Phytofluene <=> 9,15,9'-tricis-zeta-Carotene. Reaction R09654. No gene is listed for this step.
5. 9,15,9'-tricis-zeta-Carotene <=> 9,9'-dicis-zeta-Carotene. Reaction R09655. No gene is listed for this step.
6. 9,9'-dicis-zeta-Carotene <=> 7,9,9'-tricis-Neurosporene. Reaction R09656. No gene is listed for this step.
7. 7,9,9'-tricis-Neurosporene <=> 7,9,7',9'-tetracis-Lycopene. Reaction R09658. No gene is listed for this step.
8. 7,9,7',9'-tetracis-Lycopene <=> Lycopene. Reaction R07512. No gene is listed for this step.
9. From the product of step 2: 15-cis-Phytoene <=> all-trans-Phytofluene. 15-cis-Phytoene + Acceptor <=> all-trans-Phytofluene + Reduced acceptor (R09692, EC 1.3.99.28, 1.3.99.29, 1.3.99.31). Catalysed by phytoene desaturase: QR97_36275.
10. all-trans-Phytofluene <=> all-trans-zeta-Carotene. all-trans-Phytofluene + Acceptor <=> all-trans-zeta-Carotene + Reduced acceptor (R04787, EC 1.3.99.28, 1.3.99.29, 1.3.99.31). Catalysed by phytoene desaturase: QR97_36275.
11. all-trans-zeta-Carotene <=> all-trans-Neurosporene. all-trans-zeta-Carotene + Reduced acceptor + Oxygen <=> all-trans-Neurosporene + 2 H2O + Acceptor (R04798, EC 1.3.99.26, 1.3.99.28, 1.3.99.31). Catalysed by phytoene desaturase: QR97_36275.
12. all-trans-Neurosporene <=> Lycopene. all-trans-Neurosporene + Reduced acceptor + Oxygen <=> Lycopene + Acceptor + 2 H2O (R04800, EC 1.3.99.26, 1.3.99.31). Catalysed by phytoene desaturase: QR97_36275.

## Reaction sequence 19
1. Xanthine <=> Urate. Xanthine + NAD+ + H2O <=> Urate + NADH + H+ (R02103, EC 1.17.1.4). Catalysed by xanthine dehydrogenase YagR molybdenum-binding subunit: QR97_34450, QR97_36625; xanthine dehydrogenase YagS FAD-binding subunit: QR97_34455, QR97_36630; xanthine dehydrogenase YagT iron-sulfur-binding subunit: QR97_34460, QR97_36635.
2. Urate <=> 5-Hydroxyisourate. Urate + Oxygen + H2O <=> 5-Hydroxyisourate + Hydrogen peroxide (R02106, EC 1.7.3.3). Catalysed by urate oxidase: QR97_32105.
3. 5-Hydroxyisourate <=> 5-Hydroxy-2-oxo-4-ureido-2,5-dihydro-1H-imidazole-5-carboxylate. 5-Hydroxyisourate + H2O <=> 5-Hydroxy-2-oxo-4-ureido-2,5-dihydro-1H-imidazole-5-carboxylate (R06601, EC 3.5.2.17). Catalysed by 5-hydroxyisourate hydrolase: QR97_32100.
4. 5-Hydroxy-2-oxo-4-ureido-2,5-dihydro-1H-imidazole-5-carboxylate <=> (S)-Allantoin. 5-Hydroxy-2-oxo-4-ureido-2,5-dihydro-1H-imidazole-5-carboxylate <=> (S)-Allantoin + CO2 (R06604, EC 4.1.1.97). Catalysed by 2-oxo-4-hydroxy-4-carboxy-5-ureidoimidazoline decarboxylase: QR97_14345, QR97_32095.
5. (S)-Allantoin <=> Allantoate. (S)-Allantoin + H2O <=> Allantoate (R02425, EC 3.5.2.5). Catalysed by allantoinase: QR97_32230.
6. Allantoate <=> Urea. Allantoate + H2O <=> (S)-Ureidoglycolate + Urea (R02422, EC 3.5.3.4). Catalysed by allantoicase: QR97_32235.

## Reaction sequence 20
1. UDP <=> dUDP. Reaction R02018 (QR97_01600, QR97_23920, QR97_01605), as in step 7 of reaction sequence 13.
2. dUDP <=> dUTP. Reaction R02331 (QR97_03380, QR97_12565), as in step 8 of reaction sequence 13.
3. dUTP <=> dUMP. dUTP + H2O <=> dUMP + Diphosphate (R02100, EC 3.6.1.23). Catalysed by dUTP diphosphatase: QR97_23630.
4. dUMP <=> dTMP. 5,10-Methylenetetrahydrofolate + dUMP + NADPH + H+ <=> Tetrahydrofolate + dTMP + NADP+ (R06613, EC 2.1.1.148). Catalysed by thymidylate synthase (FAD): QR97_00020.
5. dTMP <=> dTDP. ATP + dTMP <=> ADP + dTDP (R02094, EC 2.7.4.9). Catalysed by dTMP kinase: QR97_12925.
6. dTDP <=> dTTP. ATP + dTDP <=> ADP + dTTP (R02093, EC 2.7.4.6). Catalysed by nucleoside-diphosphate kinase: QR97_03380, QR97_12565.

## Reaction sequence 21 (genes listed for only part of it)
1. AMP <=> IMP. Reaction R00181. No gene is listed for this step.
2. IMP <=> Inosine. IMP + H2O <=> Inosine + Orthophosphate (R01126, EC 3.1.3.5). Catalysed by 5'-nucleotidase: QR97_18220; 5'-nucleotidase: QR97_07220.
3. From the substrate of step 1: AMP <=> Adenosine. AMP + H2O <=> Adenosine + Orthophosphate (R00183, EC 3.1.3.5). Catalysed by 5'-nucleotidase: QR97_18220; 5'-nucleotidase: QR97_07220.
4. Adenosine <=> Inosine. Adenosine + H2O <=> Inosine + Ammonia (R01560, EC 3.5.4.4). Catalysed by adenosine deaminase: QR97_06135, QR97_14550, QR97_36150, QR97_38190; purine-nucleoside/S-methyl-5'-thioadenosine phosphorylase / adenosine deaminase: QR97_26275.
5. Inosine <=> Hypoxanthine. Inosine + Orthophosphate <=> Hypoxanthine + alpha-D-Ribose 1-phosphate (R01863, EC 2.4.2.1). Catalysed by purine-nucleoside phosphorylase: QR97_05525; purine-nucleoside/S-methyl-5'-thioadenosine phosphorylase / adenosine deaminase: QR97_26275.
6. Hypoxanthine <=> Xanthine. Hypoxanthine + NAD+ + H2O <=> Xanthine + NADH + H+ (R01768, EC 1.17.1.4). Catalysed by xanthine dehydrogenase YagR molybdenum-binding subunit: QR97_34450, QR97_36625; xanthine dehydrogenase YagS FAD-binding subunit: QR97_34455, QR97_36630; xanthine dehydrogenase YagT iron-sulfur-binding subunit: QR97_34460, QR97_36635.
7. Xanthine <=> Urate. Reaction R02103 (QR97_34450, QR97_36625, QR97_34455, QR97_36630, QR97_34460, QR97_36635), as in step 1 of reaction sequence 19.

## Reaction sequence 22
1. Chorismate <=> 3-[(1-Carboxyvinyl)oxy]benzoate. Chorismate <=> 3-[(1-Carboxyvinyl)oxy]benzoate + H2O (R10666, EC 4.2.1.151). Catalysed by chorismate dehydratase: QR97_06520.
2. 3-[(1-Carboxyvinyl)oxy]benzoate <=> 6-Amino-6-deoxyfutalosine. S-Adenosyl-L-methionine + 3-[(1-Carboxyvinyl)oxy]benzoate + H2O <=> 6-Amino-6-deoxyfutalosine + L-Methionine + HCO3- (R10667, EC 2.5.1.120). Catalysed by aminodeoxyfutalosine synthase: QR97_17530.
3. 6-Amino-6-deoxyfutalosine <=> Futalosine. 6-Amino-6-deoxyfutalosine + H2O <=> Futalosine + Ammonia (R10695, EC 3.5.4.40). Catalysed by aminodeoxyfutalosine deaminase: QR97_09850.
4. Futalosine <=> Dehypoxanthine futalosine. Futalosine + H2O <=> Dehypoxanthine futalosine + Hypoxanthine (R08587, EC 3.2.2.26). Catalysed by futalosine hydrolase: QR97_15490.
5. Dehypoxanthine futalosine <=> Cyclic dehypoxanthine futalosine. Dehypoxanthine futalosine + S-Adenosyl-L-methionine <=> Cyclic dehypoxanthine futalosine + 5'-Deoxyadenosine + L-Methionine (R08588, EC 1.21.98.1). Catalysed by cyclic dehypoxanthinyl futalosine synthase: QR97_06505.
6. Cyclic dehypoxanthine futalosine <=> 1,4-Dihydroxy-6-naphthoate. Cyclic dehypoxanthine futalosine <=> 1,4-Dihydroxy-6-naphthoate + Glycerone (R08589, EC 4.1.99.29). Catalysed by 5,8-dihydroxy-2-naphthoate synthase: QR97_15495.

## Reaction sequence 23
1. Ammonia <=> L-Glutamine. ATP + L-Glutamate + Ammonia <=> ADP + Orthophosphate + L-Glutamine (R00253, EC 6.3.1.2). Catalysed by glutamine synthetase: QR97_02945, QR97_03010, QR97_03125, QR97_21510.
2. L-Glutamine <=> Carbamoyl phosphate. 2 ATP + L-Glutamine + HCO3- + H2O <=> 2 ADP + Orthophosphate + L-Glutamate + Carbamoyl phosphate (R00575, EC 6.3.5.5). Catalysed by carbamoyl-phosphate synthase large subunit: carB (QR97_19430); carbamoyl-phosphate synthase small subunit: QR97_19435, QR97_21535.
3. Carbamoyl phosphate <=> L-Citrulline. Carbamoyl phosphate + L-Ornithine <=> Orthophosphate + L-Citrulline (R01398, EC 2.1.3.3). Catalysed by ornithine carbamoyltransferase: QR97_21065.
4. L-Citrulline <=> N-(L-Arginino)succinate. ATP + L-Citrulline + L-Aspartate <=> AMP + Diphosphate + N-(L-Arginino)succinate (R01954, EC 6.3.4.5). Catalysed by argininosuccinate synthase: QR97_29670.
5. N-(L-Arginino)succinate <=> L-Arginine. N-(L-Arginino)succinate <=> Fumarate + L-Arginine (R01086, EC 4.3.2.1). Catalysed by argininosuccinate lyase: QR97_29675.
6. L-Arginine <=> CO2 + Ammonia. L-Arginine + 2 H2O <=> L-Ornithine + CO2 + 2 Ammonia (R13308, EC 3.5.3.27). Catalysed by arginine dihydrolase: QR97_10695, QR97_20220.

## Reaction sequence 24
1. IMP <=> Xanthosine 5'-phosphate. IMP + NAD+ + H2O <=> Xanthosine 5'-phosphate + NADH + H+ (R01130, EC 1.1.1.205). Catalysed by IMP dehydrogenase: QR97_05635, QR97_05640.
2. Xanthosine 5'-phosphate <=> GMP. ATP + Xanthosine 5'-phosphate + Ammonia <=> AMP + Diphosphate + GMP (R01230, EC 6.3.5.2). Catalysed by GMP synthase (glutamine-hydrolysing): guaA (QR97_25010). Alternatively: ATP + Xanthosine 5'-phosphate + L-Glutamine + H2O <=> AMP + Diphosphate + GMP + L-Glutamate (R01231, EC 6.3.5.2). Catalysed by GMP synthase (glutamine-hydrolysing): guaA.
3. GMP <=> GDP. ATP + GMP <=> ADP + GDP (R00332, EC 2.7.4.8). Catalysed by guanylate kinase: QR97_29795.
4. GDP <=> GTP. ATP + GDP <=> ADP + GTP (R00330, EC 2.7.4.6). Catalysed by nucleoside-diphosphate kinase: QR97_03380, QR97_12565.

## Reaction sequence 25
1. UMP <=> UDP. ATP + UMP <=> ADP + UDP (R00158, EC 2.7.4.22). Catalysed by uridylate kinase: QR97_09710.
2. UDP <=> UTP. ATP + UDP <=> ADP + UTP (R00156, EC 2.7.4.6). Catalysed by nucleoside-diphosphate kinase: QR97_03380, QR97_12565.
3. UTP <=> CTP. ATP + UTP + Ammonia <=> ADP + Orthophosphate + CTP (R00571, EC 6.3.4.2). Catalysed by CTP synthase: QR97_10675. Alternatively: ATP + UTP + L-Glutamine + H2O <=> ADP + Orthophosphate + CTP + L-Glutamate (R00573, EC 6.3.4.2). Catalysed by CTP synthase: QR97_10675.
4. CTP <=> CDP. ATP + CDP <=> ADP + CTP (R00570, EC 2.7.4.6). Catalysed by nucleoside-diphosphate kinase: QR97_03380, QR97_12565.

## Reaction sequence 26
1. L-Aspartate <=> 4-Phospho-L-aspartate. Reaction R00480 (QR97_11820), as in step 1 of reaction sequence 7.
2. 4-Phospho-L-aspartate <=> L-Aspartate 4-semialdehyde. Reaction R02291 (QR97_11825, QR97_24580), as in step 2 of reaction sequence 7.
3. L-Aspartate 4-semialdehyde <=> L-2,4-Diaminobutanoate. L-Glutamate + L-Aspartate 4-semialdehyde <=> 2-Oxoglutarate + L-2,4-Diaminobutanoate (R06977, EC 2.6.1.76). Catalysed by diaminobutyrate-2-oxoglutarate transaminase: QR97_01025, QR97_25220.
4. L-2,4-Diaminobutanoate <=> N(gamma)-Acetyldiaminobutyrate. L-2,4-Diaminobutanoate + Acetyl-CoA <=> N(gamma)-Acetyldiaminobutyrate + CoA (R06978, EC 2.3.1.178). Catalysed by L-2,4-diaminobutyric acid acetyltransferase: QR97_21640, QR97_38600.
5. N(gamma)-Acetyldiaminobutyrate <=> Ectoine. N(gamma)-Acetyldiaminobutyrate <=> H2O + Ectoine (R06979, EC 4.2.1.108). Catalysed by L-ectoine synthase: ectC (QR97_25215), ectC (QR97_38595).

## Reaction sequence 27
1. L-Aspartate <=> Iminoaspartate. L-Aspartate + Oxygen <=> Iminoaspartate + Hydrogen peroxide (R00481, EC 1.4.3.16). Catalysed by L-aspartate oxidase: QR97_07365.
2. Iminoaspartate <=> Quinolinate. Quinolinate + 2 H2O + Orthophosphate <=> Iminoaspartate + Glycerone phosphate (R04292, EC 2.5.1.72). Catalysed by quinolinate synthase: QR97_02675.
3. Quinolinate <=> Nicotinate D-ribonucleotide. Nicotinate D-ribonucleotide + Diphosphate + CO2 <=> Quinolinate + 5-Phospho-alpha-D-ribose 1-diphosphate (R03348, EC 2.4.2.19). Catalysed by nicotinate-nucleotide pyrophosphorylase (carboxylating): QR97_07370.
4. Nicotinate D-ribonucleotide <=> Deamino-NAD+. ATP + Nicotinate D-ribonucleotide <=> Diphosphate + Deamino-NAD+ (R03005, EC 2.7.7.18). Catalysed by nicotinate-nucleotide adenylyltransferase: QR97_12720.
5. Deamino-NAD+ <=> NAD+. ATP + Deamino-NAD+ + L-Glutamine + H2O <=> AMP + Diphosphate + NAD+ + L-Glutamate (R00257, EC 6.3.5.1). Catalysed by NAD+ synthase (glutamine-hydrolysing): nadE (QR97_11870).

## Reaction sequence 28
1. L-Valine <=> 3-Methyl-2-oxobutanoic acid. Reaction R01214 (QR97_09170, QR97_39090), as in step 5 of reaction sequence 4.
2. 3-Methyl-2-oxobutanoic acid <=> 2-Dehydropantoate. 5,10-Methylenetetrahydrofolate + 3-Methyl-2-oxobutanoic acid + H2O <=> Tetrahydrofolate + 2-Dehydropantoate (R01226, EC 2.1.2.11). Catalysed by 3-methyl-2-oxobutanoate hydroxymethyltransferase: QR97_03195.
3. 2-Dehydropantoate <=> (R)-Pantoate. (R)-Pantoate + NADP+ <=> 2-Dehydropantoate + NADPH + H+ (R02472, EC 1.1.1.169). Catalysed by 2-dehydropantoate 2-reductase: QR97_05350, QR97_22860.
4. New starting compound: L-Aspartate <=> beta-Alanine. L-Aspartate <=> beta-Alanine + CO2 (R00489, EC 4.1.1.11, 4.1.1.15). Catalysed by aspartate 1-decarboxylase: QR97_21225, QR97_31050; glutamate decarboxylase: QR97_13045.
5. (R)-Pantoate + beta-Alanine <=> Pantothenate. ATP + (R)-Pantoate + beta-Alanine <=> AMP + Diphosphate + Pantothenate (R02473, EC 6.3.2.1). Catalysed by pantoate--beta-alanine ligase: QR97_07360.

## Reaction sequence 29
1. Pantothenate <=> D-4'-Phosphopantothenate. ATP + Pantothenate <=> ADP + D-4'-Phosphopantothenate (R03018, EC 2.7.1.33). Catalysed by type I pantothenate kinase: QR97_05815; type III pantothenate kinase: QR97_07375.
2. D-4'-Phosphopantothenate <=> (R)-4'-Phosphopantothenoyl-L-cysteine. CTP + D-4'-Phosphopantothenate + L-Cysteine <=> CMP + Diphosphate + (R)-4'-Phosphopantothenoyl-L-cysteine (R04231, EC 6.3.2.5). Catalysed by phosphopantothenoylcysteine decarboxylase / phosphopantothenate---cysteine ligase: QR97_29805.
3. (R)-4'-Phosphopantothenoyl-L-cysteine <=> Pantetheine 4'-phosphate. (R)-4'-Phosphopantothenoyl-L-cysteine <=> Pantetheine 4'-phosphate + CO2 (R03269, EC 4.1.1.36). Catalysed by phosphopantothenoylcysteine decarboxylase / phosphopantothenate---cysteine ligase: QR97_29805.
4. Pantetheine 4'-phosphate <=> Dephospho-CoA. ATP + Pantetheine 4'-phosphate <=> Diphosphate + Dephospho-CoA (R03035, EC 2.7.7.3). Catalysed by pantetheine-phosphate adenylyltransferase: QR97_09485.
5. Dephospho-CoA <=> CoA. ATP + Dephospho-CoA <=> ADP + CoA (R00130, EC 2.7.1.24). Catalysed by dephospho-CoA kinase: QR97_27245.

## Reaction sequence 30
1. Pimeloyl-[acyl-carrier protein] <=> 8-Amino-7-oxononanoate. Pimeloyl-[acyl-carrier protein] + L-Alanine <=> 8-Amino-7-oxononanoate + Acyl-carrier protein + CO2 (R10124, EC 2.3.1.47). Catalysed by 8-amino-7-oxononanoate synthase: QR97_20105.
2. New starting compound: Pimeloyl-CoA <=> 8-Amino-7-oxononanoate. Pimeloyl-CoA + L-Alanine <=> 8-Amino-7-oxononanoate + CoA + CO2 (R03210, EC 2.3.1.47). Catalysed by 8-amino-7-oxononanoate synthase: QR97_20105.
3. 8-Amino-7-oxononanoate <=> 7,8-Diaminononanoate. S-Adenosyl-L-methionine + 8-Amino-7-oxononanoate <=> S-Adenosyl-4-methylthio-2-oxobutanoate + 7,8-Diaminononanoate (R03231, EC 2.6.1.62). Catalysed by adenosylmethionine---8-amino-7-oxononanoate aminotransferase: QR97_20095.
4. 7,8-Diaminononanoate <=> Dethiobiotin. ATP + 7,8-Diaminononanoate + CO2 <=> ADP + Orthophosphate + Dethiobiotin (R03182, EC 6.3.3.3). Catalysed by dethiobiotin synthetase: QR97_20090.
5. Dethiobiotin <=> Biotin. Dethiobiotin + Sulfur donor + 2 S-Adenosyl-L-methionine + 2 e- + 2 H+ <=> Biotin + 2 L-Methionine + 2 5'-Deoxyadenosine (R01078, EC 2.8.1.6). Catalysed by biotin synthase: QR97_20100.

## Reaction sequence 31
1. Sulfate <=> Adenylyl sulfate. ATP + Sulfate <=> Diphosphate + Adenylyl sulfate (R00529, EC 2.7.7.4). Catalysed by sulfate adenylyltransferase subunit 1: QR97_22940; sulfate adenylyltransferase subunit 2: QR97_22945.
2. Adenylyl sulfate <=> 3'-Phosphoadenylyl sulfate. ATP + Adenylyl sulfate <=> ADP + 3'-Phosphoadenylyl sulfate (R00509, EC 2.7.1.25). Catalysed by adenylylsulfate kinase: QR97_22950.
3. 3'-Phosphoadenylyl sulfate <=> Sulfite. Thioredoxin + 3'-Phosphoadenylyl sulfate <=> Thioredoxin disulfide + Sulfite + Adenosine 3',5'-bisphosphate (R02021, EC 1.8.4.8). Catalysed by phosphoadenosine phosphosulfate reductase: QR97_22955.
4. Sulfite <=> Hydrogen sulfide. Hydrogen sulfide + 3 NADP+ + 3 H2O <=> Sulfite + 3 NADPH + 3 H+ (R00858, EC 1.8.1.2). Catalysed by sulfite reductase (NADPH) flavoprotein alpha-component: QR97_12330. Alternatively: Hydrogen sulfide + 6 Oxidized ferredoxin + 3 H2O <=> Sulfite + 6 Reduced ferredoxin + 6 H+ (R00859, EC 1.8.7.1). Catalysed by sulfite reductase (ferredoxin): QR97_22960.

## Reaction sequence 32 (genes listed for only part of it)
1. L-Lysine <=> Cadaverine. L-Lysine <=> Cadaverine + CO2 (R00462, EC 4.1.1.18). Catalysed by lysine decarboxylase: QR97_06945.
2. Cadaverine <=> N-Hydroxycadaverine. Cadaverine + FADH2 + Oxygen <=> N-Hydroxycadaverine + FAD + H2O (R13598, EC 1.14.13.-). Catalysed by putrescine/cadaverine/1,3-diaminopropane N-hydroxylase: QR97_06950, QR97_27370.
3. N-Hydroxycadaverine <=> N1-Hydroxy-N1-succinylcadaverine. N-Hydroxycadaverine + Succinyl-CoA <=> N1-Hydroxy-N1-succinylcadaverine + CoA (R13599, EC 2.3.1.-). Catalysed by hydroxycadaverine acyltransferase: QR97_06955.
4. N1-Hydroxy-N1-succinylcadaverine <=> Desferrioxamine G1. 3 N1-Hydroxy-N1-succinylcadaverine + ATP <=> Desferrioxamine G1 + Diphosphate + AMP + H2O (R13601, EC 6.3.2.-). Catalysed by desferrioxamine E synthetase: QR97_06960.
5. Desferrioxamine G1 <=> Desferrioxamine E. Desferrioxamine G1 + ATP <=> Desferrioxamine E + Diphosphate + AMP (R13602, EC 2.3.1.-). Catalysed by desferrioxamine E synthetase: QR97_06960.
6. From the product of step 2: N-Hydroxycadaverine <=> N-Hydroxy-N-acetylcadaverine. N-Hydroxycadaverine + Acetyl-CoA <=> N-Hydroxy-N-acetylcadaverine + CoA (R13600). Catalysed by hydroxycadaverine acyltransferase: QR97_06955.
7. N-Hydroxy-N-acetylcadaverine + N1-Hydroxy-N1-succinylcadaverine <=> Deferoxamine. Reaction R13603. No gene is listed for this step.

## Reaction sequence 33
1. L-Glutamate <=> 4-Aminobutanoate. L-Glutamate <=> 4-Aminobutanoate + CO2 (R00261, EC 4.1.1.15). Catalysed by glutamate decarboxylase: QR97_13045.

Name of this pathway: Metabolic pathways - Streptomyces sp. PBH53
KEGG pathway stpb01100
